A KEGG organism pathway
Organism: Gordonia sp. YC-JH1 (Prokaryotes > Bacteria > Actinomycetota > Gordonia)
Projected from a reference pathway through KEGG orthologs, so not all of it need apply to this organism.

## Reactions
  2-Oxo-3-hydroxy-4-phosphobutanoate <=> O-Phospho-4-hydroxy-L-threonine. O-Phospho-4-hydroxy-L-threonine + 2-Oxoglutarate <=> 2-Oxo-3-hydroxy-4-phosphobutanoate + L-Glutamate (R05085, EC 2.6.1.52). Catalysed by phosphoserine aminotransferase: CXX93_18205.
  Pyridoxine phosphate => Pyridoxal phosphate. Pyridoxine phosphate + Oxygen <=> Hydrogen peroxide + Pyridoxal phosphate (R00278, EC 1.4.3.5). Catalysed by pyridoxamine 5'-phosphate oxidase: pdxH (CXX93_18180).
  D-Ribose 5-phosphate + D-Glyceraldehyde 3-phosphate + L-Glutamine => Pyridoxal phosphate. D-Ribose 5-phosphate + D-Glyceraldehyde 3-phosphate + L-Glutamine <=> Pyridoxal phosphate + L-Glutamate + 3 H2O + Orthophosphate (R10089, EC 4.3.3.6). Catalysed by pyridoxal 5'-phosphate synthase pdxT subunit: CXX93_13240.
  O-Phospho-4-hydroxy-L-threonine => 4-Hydroxy-L-threonine. O-Phospho-4-hydroxy-L-threonine + H2O <=> 4-Hydroxy-L-threonine + Orthophosphate (R05086, EC 4.2.3.1). Catalysed by threonine synthase: CXX93_15475.
  Pyridoxal => Pyridoxal phosphate. ATP + Pyridoxal <=> ADP + Pyridoxal phosphate (R00174, EC 2.7.1.35). Catalysed by pyridoxine kinase: pdxK (CXX93_14905).
  Pyridoxine <=> Pyridoxal. Pyridoxine + Oxygen <=> Pyridoxal + Hydrogen peroxide (R01711, EC 1.4.3.5). Catalysed by pyridoxamine 5'-phosphate oxidase: pdxH.
  Pyridoxine => Pyridoxine phosphate. ATP + Pyridoxine <=> ADP + Pyridoxine phosphate (R01909, EC 2.7.1.35). Catalysed by pyridoxine kinase: pdxK.
  Pyridoxamine phosphate => Pyridoxal phosphate. Pyridoxamine phosphate + H2O + Oxygen <=> Pyridoxal phosphate + Ammonia + Hydrogen peroxide (R00277, EC 1.4.3.5). Catalysed by pyridoxamine 5'-phosphate oxidase: pdxH.
  Pyridoxamine <=> Pyridoxal. Pyridoxamine + H2O + Oxygen <=> Pyridoxal + Ammonia + Hydrogen peroxide (R01710, EC 1.4.3.5). Catalysed by pyridoxamine 5'-phosphate oxidase: pdxH.
  Pyridoxamine => Pyridoxamine phosphate. ATP + Pyridoxamine <=> ADP + Pyridoxamine phosphate (R02493, EC 2.7.1.35). Catalysed by pyridoxine kinase: pdxK.

Name of this pathway: Vitamin B6 metabolism - Gordonia sp. YC-JH1
KEGG pathway goc00750
Class: Metabolism > Metabolism of cofactors and vitamins
